L_lactis_NZ9000 (DriesClose/Validation-PaRMMoSaHN): C4 photosynthetic carbon assimilation cycle, PEPCK type
Organism: an organism or community that the file does not name
9 reactions and 4 genes.

1. L-Alanine:2-oxoglutarate aminotransferase (rxn00191_c0), EC 2.6.1.2
   2-Oxoglutarate + L-Alanine <=> Pyruvate + L-Glutamate  (cytosol)
   Genes: KDHFCO_00920
   KEGG R00258; MetaNetX MNXR95698

2. L-Aspartate:2-oxoglutarate aminotransferase (rxn00260_c0), EC 2.6.1.1
   2-Oxoglutarate + L-Aspartate <=> L-Glutamate + Oxaloacetate  (cytosol)
   Genes: KDHFCO_00365 or KDHFCO_00920 or KDHFCO_10455
   KEGG R00355; MetaNetX MNXR96079

3. L-Phenylalanine:2-oxoglutarate aminotransferase (rxn00493_c0), EC 2.6.1.1, 2.6.1.57, 2.6.1.27
   2-Oxoglutarate + L-Phenylalanine <=> L-Glutamate + Phenylpyruvate  (cytosol)
   Genes: KDHFCO_00365 or KDHFCO_00920 or KDHFCO_10455
   MetaNetX MNXR102631

4. L-Tyrosine:2-oxoglutarate aminotransferase (rxn00527_c0), EC 2.6.1.1
   2-Oxoglutarate + L-Tyrosine <=> L-Glutamate + p-hydroxyphenylpyruvate  (cytosol)
   Genes: KDHFCO_00365 or KDHFCO_00920 or KDHFCO_10455
   KEGG R00734; MetaNetX MNXR105000

5. L-Cysteine:2-oxoglutarate aminotransferase (rxn00647_c0), EC 2.6.1.1
   2-Oxoglutarate + L-Cysteine <=> L-Glutamate + Mercaptopyruvate  (cytosol)
   Genes: KDHFCO_00365 or KDHFCO_00920 or KDHFCO_10455
   KEGG R00895, R00896; MetaNetX MNXR96990

6. L-Cysteate:2-oxoglutarate aminotransferase (rxn01757_c0), EC 2.6.1.1
   2-Oxoglutarate + L-Cysteate <=> L-Glutamate + 3-Sulfopyruvate  (cytosol)
   Genes: KDHFCO_00365 or KDHFCO_00920 or KDHFCO_10455
   KEGG R02433; MetaNetX MNXR95161

7. 3-Sulfino-L-alanine:2-oxoglutarate aminotransferase (rxn01906_c0), EC 2.6.1.1
   2-Oxoglutarate + 3-Sulfinoalanine <=> L-Glutamate + 3-Sulfinopyruvate  (cytosol)
   Genes: KDHFCO_00365 or KDHFCO_00920 or KDHFCO_10455
   KEGG R02619; MetaNetX MNXR107620

8. L-erythro-4-Hydroxyglutamate:2-oxoglutarate aminotransferase (rxn15507_c0), EC 2.6.1.1
   2-Oxoglutarate + (2S,4R)-2-amino-4-hydroxypentanedioate <=> L-Glutamate + (2R)-2-hydroxy-4-oxopentanedioate  (cytosol)
   Genes: KDHFCO_00365 or KDHFCO_00920 or KDHFCO_10455

9. oxaloacetate carboxy-lyase (pyruvate-forming) (rxn00162_c0), EC 1.1.1.38
   H+ + Oxaloacetate => CO2 + Pyruvate  (cytosol)
   Genes: KDHFCO_03370
   KEGG R00217; MetaNetX MNXR102097

Genes: KDHFCO_03370, KDHFCO_00920, KDHFCO_00365, KDHFCO_10455